AGORA2 Enterococcus faecium UAA714: Nucleotide interconversion
Organism: Enterococcus faecium UAA714
56 reactions and 34 genes.

reaction | equation | compartment | EC | gene rule | PMID
Adenylate Kinase | AMP + ATP ⇌ 2 ADP | cytosol | 2.7.4.3 | 1157453.3.87_17.peg | -
Adentylate Kinase (GTP) | AMP + GTP ⇌ ADP + GDP | cytosol | 2.7.4.10, 2.7.4.4 | 1157453.3.87_17.peg | -
Adenylate Cyclase | ATP → 3,5-cyclic AMP(1-) + Diphosphate | cytosol | 4.6.1.1 | SIW_RS11080 or SIW_RS11080 | -
ADPribose Diphosphatase | ADPribose + H2O → AMP + 2 H+ + alpha-D-Ribose 5-phosphate | cytosol | 3.6.1.13 | SIW_RS13280 | -
3, 5-Bisphosphate Nucleotidase | H2O + adenosine 3,5-bismonophosphate(4-) → AMP + phosphate | cytosol | 3.1.3.7, 3.1.3.97 | - | -
CTP Synthase (NH3) | ATP + Ammonium + UTP → ADP + CTP + 2 H+ + phosphate | cytosol | 6.3.4.2 | SIW_RS15950 | -
adenylate kinase (CTP) | AMP + CTP ⇌ ADP + CDP | cytosol | - | 1157453.3.87_17.peg | -
Cytidylate Kinase (CMP) | ATP + CMP ⇌ ADP + CDP | cytosol | 2.7.4.14, 2.7.4.25 | SIW_RS05225 | -
Nucleoside-Diphosphate Kinase (ATP:CDP) | ATP + CDP ⇌ ADP + CTP | cytosol | 2.7.4.6 | SIW_RS13610 | -
ribonucleoside-triphosphate reductase (CTP) | CTP + Reduced thioredoxin → dCTP + H2O + Oxidized thioredoxin | cytosol | 1.17.4.2 | SIW_RS16100 | -
adenylate kinase (dCTP) | AMP + dCTP ⇌ ADP + dCDP | cytosol | - | 1157453.3.87_17.peg | -
Cytidylate Kinase (dCMP) | ATP + dCMP ⇌ ADP + dCDP | cytosol | 2.7.4.13, 2.7.4.14, 2.7.4.25 | SIW_RS05225 | -
Nucleoside-Diphosphate Kinase (ATP:dCDP) | ATP + dCDP ⇌ ADP + dCTP | cytosol | 2.7.4.6 | SIW_RS13610 | -
Ribonucleoside-Diphosphate Reductase (CDP) | CDP + Reduced thioredoxin → dCDP + H2O + Oxidized thioredoxin | cytosol | 1.17.4.1 | (SIW_RS07625 or SIW_RS07620 or SIW_RS10900) and (SIW_RS10895 or SIW_RS07630) and (SIW_RS13700 or SIW_RS07635) | -
ATPcytidine 5-Phosphotransferase | ATP + Cytidine → ADP + CMP + H+ | cytosol | 2.7.1.213, 2.7.1.48 | SIW_RS04435 | -
cytidine kinase (GTP) | Cytidine + GTP → CMP + GDP + H+ | cytosol | 2.7.1.213, 2.7.1.48 | SIW_RS04435 | -
UTPcytidine 5-phosphotransferase | Cytidine + UTP → CMP + H+ + UDP | cytosol | 2.7.1.48 | SIW_RS04435 | -
Deoxyadenosine Kinase | ATP + 2-deoxyadenosine → ADP + dAMP(2-) + H+ | cytosol | 2.7.1.145, 2.7.1.74, 2.7.1.76 | (SIW_RS12095 or SIW_RS13570 or SIW_RS04685) and (SIW_RS04685 or SIW_RS13570 or SIW_RS12095) | -
ATP:AMP Phosphotransferase Ec:2.7.4.11 | ATP + dAMP(2-) ⇌ ADP + dADP | cytosol | 2.7.4.11 | SIW_RS03980 | -
adenylate kinase (dATP) | AMP + dATP ⇌ ADP + dADP | cytosol | - | 1157453.3.87_17.peg | -
guanylate kinase (GMPdATP) | dATP + GMP ⇌ dADP + GDP | cytosol | 2.7.4.8 | SIW_RS11480 or SIW_RS06740 | -
Nucleoside-Diphosphate Kinase (ATP:dADP) | ATP + dADP ⇌ ADP + dATP | cytosol | 2.7.4.6 | SIW_RS13610 | -
Deoxyuridine Kinase (ATP:Deoxyuridine) | ATP + Deoxyuridine → ADP + dUMP + H+ | cytosol | 2.7.1.145, 2.7.1.21 | SIW_RS10210 | -
Thymidylate Synthase | dUMP + 5,10-Methylenetetrahydrofolate → 7,8-Dihydrofolate + dTMP | cytosol | 2.1.1.45 | 1157453.3.1144_20.peg | -
DTMP Kinase | ATP + dTMP → ADP + dTDP | cytosol | 2.7.4.12, 2.7.4.13, 2.7.4.9 | SIW_RS16060 | -
adenylate kinase (dTTP) | AMP + dTTP ⇌ ADP + dTDP | cytosol | - | 1157453.3.87_17.peg | -
Nucleoside-Diphosphate Kinase (ATP:dTDP) | ATP + dTDP ⇌ ADP + dTTP | cytosol | 2.7.4.6 | SIW_RS13610 | -
Deoxyuridine Phosphorylase | Deoxyuridine + phosphate ⇌ 2-Deoxy-D-ribose 1-phosphate + uracil | cytosol | 2.4.2.1, 2.4.2.2, 2.4.2.3, 2.4.2.4 | (SIW_RS03830 or SIW_RS03825) or SIW_RS03785 | -
Nucleoside-Diphosphate Kinase (ATP:GDP) | ATP + GDP ⇌ ADP + GTP | cytosol | 2.7.4.6 | SIW_RS13610 | -
Purine-Nucleoside Phosphorylase (Adenosine) | Adenosine + phosphate ⇌ Adenine + alpha-D-Ribose 1-phosphate | cytosol | 2.4.2.1 | SIW_RS03830 or SIW_RS03825 | -
adenine deaminase | Adenine + H2O + H+ → Hypoxanthine + Ammonium | cytosol | 3.5.4.2 | SIW_RS11270 | -
Purine-Nucleoside Phosphorylase (Xanthosine) | phosphate + xanthosine ⇌ alpha-D-Ribose 1-phosphate + Xanthine | cytosol | 2.4.2.-, 2.4.2.1 | SIW_RS03830 or SIW_RS03825 | -
Ribonucleoside-Diphosphate Reductase (ADP) | ADP + Reduced thioredoxin → dADP + H2O + Oxidized thioredoxin | cytosol | 1.17.4.1 | (SIW_RS07630 or SIW_RS10895) and (SIW_RS13700 or SIW_RS07635) and (SIW_RS07625 or SIW_RS07620 or SIW_RS10900) | -
Ribonucleoside-Diphosphate Reductase (GDP) | GDP + Reduced thioredoxin → dGDP + H2O + Oxidized thioredoxin | cytosol | 1.17.4.1 | (SIW_RS13700 or SIW_RS07635) and (SIW_RS10895 or SIW_RS07630) and (SIW_RS07620 or SIW_RS10900 or SIW_RS07625) | -
adenylate kinase (dGTP) | AMP + dGTP ⇌ ADP + dGDP | cytosol | - | 1157453.3.87_17.peg | -
Deoxyguanylate Kinase (dGMP:ATP) | ATP + dGMP ⇌ ADP + dGDP | cytosol | 2.7.4.12, 2.7.4.13, 2.7.4.8 | SIW_RS11480 or SIW_RS06740 | -
Nucleoside-Diphosphate Kinase (ATP:dGDP) | ATP + dGDP ⇌ ADP + dGTP | cytosol | 2.7.4.6 | SIW_RS13610 | -
Nucleoside triphosphate tripolyhydrolase | dGTP + H2O → Deoxyguanosine + triphosphate(5-) | cytosol | 3.1.5.1 | SIW_RS14220 | -
ATP:Deoxyguanosine 5-Phosphotransferase | ATP + Deoxyguanosine → ADP + dGMP + H+ | cytosol | 2.7.1.113 | (SIW_RS12095 or SIW_RS13570 or SIW_RS04685) and (SIW_RS12095 or SIW_RS13570 or SIW_RS04685) | -
adenylate kinase (Inorganic triphosphate) | AMP + triphosphate(5-) ⇌ ADP + Diphosphate | cytosol | 2.7.4.3 | SIW_RS03980 | -
Ribonucleoside-Diphosphate Reductase (UDP) | Reduced thioredoxin + UDP → dUDP + H2O + Oxidized thioredoxin | cytosol | 1.17.4.1 | (SIW_RS10895 or SIW_RS07630) and (SIW_RS13700 or SIW_RS07635) and (SIW_RS07620 or SIW_RS10900 or SIW_RS07625) | -
adenylate kinase (dUTP) | AMP + dUTP ⇌ ADP + dUDP | cytosol | - | 1157453.3.87_17.peg | -
Nucleoside-Diphosphate Kinase (ATP:dUDP) | ATP + dUDP ⇌ ADP + dUTP | cytosol | 2.7.4.6 | SIW_RS13610 | -
ribonucleoside-triphosphate reductase (ATP) | ATP + Reduced thioredoxin → dATP + H2O + Oxidized thioredoxin | cytosol | 1.17.4.2 | SIW_RS16100 | -
ribonucleoside-triphosphate reductase (GTP) | GTP + Reduced thioredoxin → dGTP + H2O + Oxidized thioredoxin | cytosol | 1.17.4.2 | SIW_RS16100 | -
ribonucleoside-triphosphate reductase (UTP) | Reduced thioredoxin + UTP → dUTP + H2O + Oxidized thioredoxin | cytosol | 1.17.4.2 | SIW_RS16100 | -
Thymidine Kinase (ATP:Thymidine) | ATP + Thymidine → ADP + dTMP + H+ | cytosol | 2.7.1.145, 2.7.1.21 | SIW_RS10210 | -
uridylate kinase (UMP) | ATP + UMP → ADP + UDP | cytosol | 2.7.4.22 | 1157453.3.1901_15.peg | -
Uridine triphosphate:AMP phosphotransferase | AMP + UTP ⇌ ADP + UDP | cytosol | 2.7.4.10 | 1157453.3.87_17.peg | -
Adenylosuccinate Synthase | L-aspartate + GTP + IMP → N6-(1,2-Dicarboxyethyl)-AMP + GDP + 2 H+ + phosphate | cytosol | 6.3.4.4 | 1157453.3.30.peg | -
ITPcytidine 5-phosphotransferase | Cytidine + ITP(3-) → CMP + H+ + IDP(3-) | cytosol | 2.7.4.14 | SIW_RS05225 | -
Nucleoside-Diphosphate Kinase (ATP:IDP) | ATP + IDP(3-) ⇌ ADP + ITP(3-) | cytosol | 2.7.4.6 | SIW_RS13610 | -
Guanylate Kinase (GMP:ATP) | ATP + GMP ⇌ ADP + GDP | cytosol | 2.7.4.8 | SIW_RS11480 or SIW_RS06740 | -
GMP Reductase | GMP + 2 H+ + NADPH → IMP + NADP+ + Ammonium | cytosol | 1.7.1.7 | 1157453.3.1244.peg | -
IMP Dehydrogenase | H2O + IMP + NAD+ → H+ + NADH + Xanthosine 5-phosphate | cytosol | 1.1.1.205 | 1157453.3.43_19.peg | -
GMP Synthase | ATP + L-glutamine + H2O + Xanthosine 5-phosphate → AMP + L-glutamate + GMP + 2 H+ + Diphosphate | cytosol | 6.3.5.2 | 1157453.3.4_17.peg | -